One subsystem of KBase model GCF_000277125.1, a genome-scale metabolic model of Mycobacterium intracellulare ATCC 13950: 3 reactions and 7 genes.
The model file names no subsystems; reactions are grouped by the subsystem or pathway that their identifiers have in BiGG, VMH, KEGG or MetaCyc, so a group may be only a fragment of its pathway.

1. fumarate reductase, EC 1.3.99.1
   Fumarate + 2-Demethylmenaquinol 8 ⇌ Succinate + 2-Demethylmenaquinone 8  (cytosol)
   Genes: (OCU_RS48340 and sdhA [OCU_RS45175]) or (OCU_RS45170 and sdhC [OCU_RS45165]) or (OCU_RS45180 and OCU_RS48340 and sdhA [OCU_RS45175] and OCU_RS48345)

2. fumarate reductase, EC 1.3.99.1
   Fumarate + Menaquinol 8 ⇌ Succinate + Menaquinone 8  (cytosol)
   Genes: (OCU_RS48340 and sdhA [OCU_RS45175]) or (OCU_RS45170 and sdhC [OCU_RS45165]) or (OCU_RS45180 and OCU_RS48340 and OCU_RS48345 and sdhA [OCU_RS45175])

3. Malate dehydrogenase (menaquinone 8 as acceptor), EC 1.1.99.16
   L-Malate + Menaquinone 8 → Oxaloacetate + Menaquinol 8  (cytosol)
   Genes: mqo [OCU_RS42165]

Subsystem: Citric Acid Cycle